One subsystem of Model Exported from COBRA Toolbox (Porthmeus/MeMoMe), a genome-scale metabolic model of an organism or community that the file does not name: 3 reactions.

reaction | equation | compartment | EC | gene rule | PMID
ATP:thiamin-phosphate phosphotransferase | ATP + Thiamine phosphate <=> ADP + TPP | cytosol | 2.7.4.16 | - | -
ATP:thiamin pyrophosphotransferase | ATP + TPP <=> ADP + Thiamin triphosphate | cytosol | 2.7.4.15, 2.7.6.2 | - | -
Pyridoxamine-5'-phosphate:oxygen oxidoreductase (deaminating) | H2O + O2 + Pyridoxamine phosphate => H2O2 + NH3 + Pyridoxal phosphate | cytosol | 1.4.3.5 | - | -

Subsystem: Vitamins